L-methionine biosynthesis I in an organism or community that the file does not name
Subsystem of filtered-Reactions.tbl (DriesClose/Validation-PaRMMoSaHN), a genome-scale metabolic model of an organism or community that the file does not name. It holds 17 reactions and 8 genes.

- Succinyl-CoA + L-Homoserine → CoA + O-Succinyl-L-homoserine in the cytosol. Succinyl-CoA:L-homoserine O-succinyltransferase (EC 2.3.1.46), encoded by HFBJIN_07150.
- H+ + Cystathionine + Succinate ⇌ L-Cysteine + O-Succinyl-L-homoserine in the cytosol. O-Succinyl-L-homoserine succinate-lyase (adding cysteine) (EC 2.5.1.48), encoded by HFBJIN_01355 or HFBJIN_01360 or HFBJIN_03310 or HFBJIN_03375 or HFBJIN_03410 or HFBJIN_04290 or HFBJIN_18215.
- H2O + L-Cysteine → H+ + Pyruvate + NH3 + H2S in the cytosol. L-Cysteine hydrogen-sulfide-lyase (deaminating; pyruvate-forming) (EC 4.4.1.1, 4.2.1.15), encoded by HFBJIN_01355 or HFBJIN_01360 or HFBJIN_03310 or HFBJIN_03375 or HFBJIN_03410 or HFBJIN_04290 or HFBJIN_18215.
- H2O + L-Cystine ⇌ Pyruvate + NH3 + Thiocysteine in the cytosol. L-Cystine L-Cysteine-lyase (deaminating) (EC 4.4.1.1, 4.2.1.15), encoded by HFBJIN_01355 or HFBJIN_01360 or HFBJIN_03310 or HFBJIN_03375 or HFBJIN_03410 or HFBJIN_04290 or HFBJIN_18215.
- H2S + O-Succinyl-L-homoserine ⇌ Homocysteine + Succinate in the cytosol. O4-succinyl-L-homoserine:hydrogen sulfide S-(3-amino-3-carboxypropyl)transferase (EC 2.5.1.48), encoded by HFBJIN_01355 or HFBJIN_01360 or HFBJIN_03310 or HFBJIN_03375 or HFBJIN_03410 or HFBJIN_04290 or HFBJIN_18215.
- Selenocysteine + O-Succinylhomoserine ⇌ H+ + Succinate + Selenocystathionine in the cytosol. O4-succinyl-L-homoserine:L-selenocysteine Se-(3-amino-3-carboxypropyl)transferase (EC 2.5.1.48), encoded by HFBJIN_01355 or HFBJIN_01360 or HFBJIN_03310 or HFBJIN_03375 or HFBJIN_03410 or HFBJIN_04290 or HFBJIN_18215.
- L-Cysteine + O-Succinyl-L-homoserine ⇌ H+ + Succinate + (2R)-2-azaniumyl-4-{[(2R)-2-azaniumyl-2-carboxylatoethyl]sulfanyl}butanoate in the cytosol. O-Succinyl-L-homoserine succinate-lyase (adding cysteine) (EC 2.5.1.48), encoded by HFBJIN_01355 or HFBJIN_01360 or HFBJIN_03310 or HFBJIN_03375 or HFBJIN_03410 or HFBJIN_04290 or HFBJIN_18215.
- H2O + (2R)-2-azaniumyl-4-{[(2R)-2-azaniumyl-2-carboxylatoethyl]sulfanyl}butanoate → Pyruvate + NH3 + Homocysteine in the cytosol. L-cystathionine L-homocysteine-lyase (deaminating; pyruvate-forming) (EC 4.4.1.13, 4.4.1.6, 4.4.1.8), encoded by HFBJIN_01355 or HFBJIN_03310 or HFBJIN_03375 or HFBJIN_03410 or HFBJIN_04290 or HFBJIN_18215.
- H2O + Selenocystathionine → Pyruvate + NH3 + Selenohomocysteine in the cytosol. Selenocystathionine L-homocysteine-lyase (deaminating) (EC 4.4.1.13, 4.4.1.6, 4.4.1.8), encoded by HFBJIN_01355 or HFBJIN_03310 or HFBJIN_03375 or HFBJIN_03410 or HFBJIN_04290 or HFBJIN_18215.
- Selenocysteine + O-Acetylhomoserine ⇌ H+ + Acetate + Selenocystathionine in the cytosol. O-Acetylhomoserine succinate-lyase (adding cysteine) (EC 2.5.1.48), encoded by HFBJIN_01355 or HFBJIN_01360 or HFBJIN_03310 or HFBJIN_03375 or HFBJIN_03410 or HFBJIN_04290 or HFBJIN_18215.
- O-Acetyl-L-homoserine + L-Cysteine ⇌ H+ + Acetate + Cystathionine in the cytosol. O-Acetyl-L-homoserine succinate-lyase (adding cysteine) (EC 2.5.1.48), encoded by HFBJIN_01355 or HFBJIN_01360 or HFBJIN_03310 or HFBJIN_03375 or HFBJIN_03410 or HFBJIN_04290 or HFBJIN_18215.
- H2O + Cystathionine → Pyruvate + NH3 + Homocysteine in the cytosol. Cystathionine L-homocysteine-lyase (deaminating) (EC 4.4.1.13, 4.4.1.6, 4.4.1.8), encoded by HFBJIN_01355 or HFBJIN_03310 or HFBJIN_03375 or HFBJIN_03410 or HFBJIN_04290 or HFBJIN_18215.
- Selenocysteine + O-Phosphorylhomoserine ⇌ Phosphate + H+ + Selenocystathionine in the cytosol. O-phosphorylhomoserine:selenocysteine Se-(3-amino-3-carboxypropyl)transferase (EC 2.5.1.48), encoded by HFBJIN_01355 or HFBJIN_01360 or HFBJIN_03310 or HFBJIN_03375 or HFBJIN_03410 or HFBJIN_04290 or HFBJIN_18215.
- MTTL + O-Succinyl-L-homoserine → H+ + L-Methionine + Succinate in the cytosol. O-succinylhomoserine lyase (methanethiol) (EC 2.5.1.48), encoded by HFBJIN_01355 or HFBJIN_01360 or HFBJIN_03310 or HFBJIN_03375 or HFBJIN_03410 or HFBJIN_04290 or HFBJIN_18215.
- H2O + H+ + S-Alkyl-L-cysteine → Pyruvate + NH3 + Alkyl thiol in the cytosol. S-Alkyl-L-cysteine alkylthiol-lyase (deaminating) (EC 4.4.1.13, 4.4.1.6, 4.4.1.8), encoded by HFBJIN_01355 or HFBJIN_03310 or HFBJIN_03375 or HFBJIN_03410 or HFBJIN_04290 or HFBJIN_18215.
- H2O + H+ + S-Aryl-L-cysteine → Pyruvate + NH3 + RSH in the cytosol. RS-CH2-CH(NH3+)COO- thiol-lyase (deaminating) (EC 4.4.1.13, 4.4.1.6, 4.4.1.8), encoded by HFBJIN_01355 or HFBJIN_03310 or HFBJIN_03375 or HFBJIN_03410 or HFBJIN_04290 or HFBJIN_18215.
- O-Phospho-L-homoserine + Selenocysteine → Phosphate + Selenocystathionine in the cytosol. O-phosphorylhomoserine:selenocysteine Se-(3-amino-3-carboxypropyl)transferase (EC 2.5.1.48), encoded by HFBJIN_01355 or HFBJIN_01360 or HFBJIN_03310 or HFBJIN_03375 or HFBJIN_03410 or HFBJIN_04290 or HFBJIN_18215.